Pentose phosphate pathway in Escherichia coli KTE114
Subsystem of AGORA2 Escherichia coli KTE114, a genome-scale metabolic model of Escherichia coli KTE114, version 2.01. It holds 26 reactions and 24 genes.

1. Deoxyribokinase (DRBK), EC 2.7.1.15
   ATP + 2-deoxy-D-ribose -> 2-deoxy-D-ribose 5-phosphate(2-) + ADP + H+  (cytosol)
   Genes: WC5_RS14820

2. 2-Deoxy-D-ribose-5-phosphate acetaldehyde-lyase (DRPAr), EC 4.1.2.4
   2-deoxy-D-ribose 5-phosphate(2-) <-> Acetaldehyde + Glyceraldehyde 3-phosphate  (cytosol)
   Genes: WC5_RS11925

3. 2-dehydro-3-deoxy-D-gluconate-6-phosphate (EDA_R), EC 4.1.2.14
   2-Dehydro-3-deoxy-D-gluconate 6-phosphate <-> Glyceraldehyde 3-phosphate + Pyruvate  (cytosol)
   Genes: 1169321.3.3028_1.peg

4. Transaldolase (TALA), EC 2.2.1.2
   Glyceraldehyde 3-phosphate + Sedoheptulose 7-phosphate <-> D-Erythrose 4-phosphate + D-Fructose 6-phosphate  (cytosol)
   Genes: 1169321.3.1096_41.peg or 1169321.3.1955_41.peg or 1169321.3.2702_41.peg or 1169321.3.4257_41.peg

5. Sedoheptulose 1,7-bisphosphate D-glyceraldehyde-3-phosphate-lyase (FBA3), EC 4.1.2.13
   Sedoheptulose 1,7-bisphosphate <-> Dihydroxyacetone phosphate + D-Erythrose 4-phosphate  (cytosol)
   Genes: WC5_RS19060 or WC5_RS02470

6. Transketolase (TKT2), EC 2.2.1.1
   D-Erythrose 4-phosphate + D-xylulose 5-phosphate(2-) <-> D-Fructose 6-phosphate + Glyceraldehyde 3-phosphate  (cytosol)
   Genes: 1169321.3.4258_42.peg or 1169321.3.447_42.peg

7. Transketolase (TKT1), EC 2.2.1.1
   alpha-D-Ribose 5-phosphate + D-xylulose 5-phosphate(2-) <-> Glyceraldehyde 3-phosphate + Sedoheptulose 7-phosphate  (cytosol)
   Genes: 1169321.3.4258_42.peg or 1169321.3.447_42.peg

8. ATPSedoheptulose 7-phosphate 1-phosphotransferase (PFK_3), EC 2.7.1.11
   ATP + Sedoheptulose 7-phosphate -> ADP + H+ + Sedoheptulose 1,7-bisphosphate  (cytosol)
   Genes: WC5_RS15755

9. 2-Deoxy-D-Ribose 1-Phosphate 1, 5-Phosphomutase Ec:5.4.2.7 (r0570)
   2-Deoxy-D-ribose 1-phosphate <-> 2-deoxy-D-ribose 5-phosphate(2-)  (cytosol)
   Genes: WC5_RS11915

10. beta-D-Glucose-6-phosphateNADP+ 1-oxoreductase (G6PBDH), EC 1.1.1.49
   beta-D-glucose 6-phosphate + NADP+ <-> 6-phospho-D-glucono-1,5-lactone + H+ + NADPH  (cytosol)
   Genes: 1169321.3.3026_46.peg

11. 6-Phosphogluconolactonase (PGL), EC 3.1.1.31
   6-phospho-D-glucono-1,5-lactone + H2O -> 6-Phospho-D-gluconate + H+  (cytosol)
   Genes: 1169321.3.2644_32.peg

12. 6-phosphogluconate dehydratase (EDD), EC 4.2.1.12
   6-Phospho-D-gluconate -> 2-Dehydro-3-deoxy-D-gluconate 6-phosphate + H2O  (cytosol)
   Genes: 1169321.3.3027_2.peg

13. Phosphogluconate Dehydrogenase (GND), EC 1.1.1.351, 1.1.1.44
   6-Phospho-D-gluconate + NADP+ -> CO2 + NADPH + D-ribulose 5-phosphate(2-)  (cytosol)
   Genes: 1169321.3.3848_18.peg

14. Ribulose 5-Phosphate 3-Epimerase (RPE), EC 5.1.3.1
   D-ribulose 5-phosphate(2-) <-> D-xylulose 5-phosphate(2-)  (cytosol)
   Genes: WC5_RS13165

15. Ribose-5-Phosphate Isomerase (RPI), EC 5.3.1.6
   alpha-D-Ribose 5-phosphate <-> D-ribulose 5-phosphate(2-)  (cytosol)
   Genes: 1169321.3.419_39.peg

16. glucose 6-phosphate dehydrogenase (G6PDH2)
   D-Glucose 6-phosphate + NADP+ -> 6-phospho-D-glucono-1,5-lactone + H+ + NADPH  (cytosol)
   Genes: 1169321.3.3026_46.peg

17. Glucose dehydrogenase (ubiquinone-8 as acceptor), periplasmatic (GLCDepp)
   D-glucose [periplasm] + H2O [periplasm] + Ubiquinone-8 [cytosol] -> D-gluconate [periplasm] + H+ [periplasm] + Ubiquinol-8 [cytosol]

18. gluconokinase (GNK), EC 2.7.1.12
   ATP + D-gluconate -> 6-Phospho-D-gluconate + ADP + H+  (cytosol)
   Genes: WC5_RS13445

19. beta-D-Glucose:quinone 1-oxoreductase (menaquinone) (GNOXmq)
   beta D-glucose + Menaquinone 8 <-> Gluconolactone + Menaquinol 8  (cytosol)
   Genes: 1169321.3.2066_17.peg

20. beta-D-Glucose:quinone 1-oxoreductase (ubiquinone), irreversible (GNOXuqi)
   beta D-glucose + Ubiquinone-8 -> Gluconolactone + Ubiquinol-8  (cytosol)
   Genes: 1169321.3.2066_17.peg

21. Phosphopentomutase (PPM), EC 5.4.2.-, 5.4.2.2, 5.4.2.7
   alpha-D-Ribose 1-phosphate <-> alpha-D-Ribose 5-phosphate  (cytosol)
   Genes: WC5_RS11915

22. Phosphoribosylpyrophosphate Synthetase (PRPPS), EC 2.7.6.1
   ATP + alpha-D-Ribose 5-phosphate <-> AMP + H+ + 5-Phospho-alpha-D-ribose 1-diphosphate  (cytosol)
   Genes: WC5_RS03925

23. Ribokinase (RBK), EC 2.7.1.15
   ATP + D-ribose -> ADP + H+ + alpha-D-Ribose 5-phosphate  (cytosol)
   Genes: WC5_RS14820

24. D-Ribulokinase (RBK_D), EC 2.7.1.47
   ATP + D-ribulose -> ADP + H+ + D-ribulose 5-phosphate(2-)  (cytosol)
   Genes: WC5_RS11555

25. L-ribulokinase (L-ribulose) (RBK_L1), EC 2.7.1.16
   ATP + L-Ribulose -> ADP + H+ + L-Ribulose 5-phosphate  (cytosol)
   Genes: WC5_RS11555

26. Xylulokinase (XYLK), EC 2.7.1.17
   ATP + D-xylulose -> ADP + H+ + D-xylulose 5-phosphate(2-)  (cytosol)
   Genes: WC5_RS14120